Glycolysis / Gluconeogenesis in Symbiobacterium thermophilum IAM 14863
Subsystem of KBase model GCF_000009905.1, a genome-scale metabolic model of Symbiobacterium thermophilum IAM 14863. It holds 14 reactions and 16 genes.
The model file names no subsystems; reactions are grouped by the subsystem or pathway that their identifiers have in BiGG, VMH, KEGG or MetaCyc, so a group may be only a fragment of its pathway.

- ATP + Pyruvate <-> ADP + Phosphoenolpyruvate + H+ in the cytosol. ATP:pyruvate 2-O-phosphotransferase (EC 2.7.1.40), encoded by STH_RS04330. KEGG R00200.
- 2-Phospho-D-glycerate <-> H2O + Phosphoenolpyruvate in the cytosol. 2-phospho-D-glycerate hydro-lyase (phosphoenolpyruvate-forming) (EC 4.2.1.11), encoded by STH_RS01280. KEGG R00658.
- H2O + Salicin-6P -> beta-D-Glucose 6-phosphate + Saligenin in the cytosol. Salicin 6-phosphate glucohydrolase (EC 3.2.1.86), encoded by STH_RS04890. KEGG R05134.
- beta-D-Glucose 6-phosphate <-> D-fructose-6-phosphate in the cytosol. beta-D-Glucose 6-phosphate ketol-isomerase (EC 5.3.1.9), encoded by STH_RS05160. KEGG R03321.
- D-glucose-6-phosphate <-> beta-D-Glucose 6-phosphate in the cytosol. alpha-D-Glucose 6-phosphate ketol-isomerase (EC 5.1.3.15, 5.3.1.9), encoded by STH_RS05160. KEGG R02739.
- NAD + Phosphate + Glyceraldehyde3-phosphate <-> NADH + H+ + 1,3-Bisphospho-D-glycerate in the cytosol. D-Glyceraldehyde-3-phosphate:NAD+ oxidoreductase(phosphorylating) (EC 1.2.1.12, 1.2.1.59), encoded by STH_RS08290. KEGG R01061.
- ATP + 3-Phosphoglycerate <-> ADP + 1,3-Bisphospho-D-glycerate in the cytosol. ATP:3-phospho-D-glycerate 1-phosphotransferase (EC 2.7.2.3), encoded by STH_RS01245. KEGG R01512.
- Glyceraldehyde3-phosphate <-> Glycerone-phosphate in the cytosol. D-glyceraldehyde-3-phosphate aldose-ketose-isomerase (EC 5.3.1.1), encoded by STH_RS01255. KEGG R01015.
- H2O + Arbutin-6P -> Quinol + beta-D-Glucose 6-phosphate in the cytosol. Arbutin 6-phosphate glucohydrolase (EC 3.2.1.86), encoded by STH_RS04890. KEGG R05133.
- 2-Phospho-D-glycerate <-> 3-Phosphoglycerate in the cytosol. 2-Phospho-D-glycerate 2,3-phosphomutase (EC 5.4.2.1, 5.4.2.11, 5.4.2.12), encoded by STH_RS09665 or STH_RS01275. KEGG R01518.
- NAD + Ethanol <-> NADH + H+ + Acetaldehyde in the cytosol. Ethanol:NAD+ oxidoreductase (EC 1.1.1.1, 1.1.1.71), encoded by STH_RS11170 and STH_RS10290. KEGG R00754.
- Pyruvate + TPP + H+ -> CO2 + 2-Hydroxyethyl-ThPP in the cytosol. pyruvate:thiamin diphosphate acetaldehydetransferase (decarboxylating) (EC 1.2.4.1, 2.2.1.6, 4.1.1.1), encoded by STH_RS13365 and STH_RS13340. KEGG R00014.
- ATP + CoA + Acetate <-> PPi + AMP + Acetyl-CoA + H+ in the cytosol. Acetate:CoA ligase (AMP-forming) (EC 6.2.1.1), encoded by STH_RS04535 and STH_RS11570. KEGG R00235.
- Glucose-1-phosphate <-> D-glucose-6-phosphate in the cytosol. alpha-D-Glucose 1-phosphate 1,6-phosphomutase (EC 5.4.2.2, 5.4.2.5), encoded by STH_RS13535. KEGG R08639.

Genes: STH_RS04330, STH_RS04890, STH_RS08290, STH_RS05160, STH_RS01255, STH_RS01245, STH_RS09665, STH_RS01275, STH_RS11170, STH_RS10290, STH_RS13365, STH_RS13340, STH_RS01280, STH_RS04535, STH_RS11570, STH_RS13535